Exchange/demand reactions in Homo sapiens
Subsystem of blankName (saracardoso/Metabolic_Models), a genome-scale metabolic model of Homo sapiens. It holds 1497 reactions.

- H+ [extracellular] + inositol-1-phosphate [extracellular] → H+ [cytosol] + inositol-1-phosphate [cytosol]. Transport of Myo-Inositol 1-Phosphate, Proton Symport, no gene assigned. PMID 8145081. Closed in the default model.
Boundary reactions, extracellular, closed by default: benzo[a]pyrene; naphthalene; aflatoxin B1; trichloroethene; bromobenzene; 7,12-dimethylbenz[a]anthracene; 1-nitronaphthalene; 1,1-dichloroethylene; 1,2-dibromoethane; chylomicron; SMCFA-blood-pool; heptylic acid; undecylic acid; NEFA blood pool in; VLDL; HDL; LDL; HDL remnant; NEFA blood pool out; phospholipids extracellular pool; PNP; thiamin-P; thiamin-PPP; heparan sulfate proteoglycan; keratan sulfate I, degradation product 1; chondroitin sulfate D (GlcNAc6S-GlcA2S) proteoglycan; chondroitin sulfate E (GalNAc4,6diS-GlcA) proteoglycan; hyaluronan biosynthesis, precursor 1; sialyl-Tn antigen; LPL; gamma-tocotrienol; chitin-component; selenate; 10-formyl-THF; 10-formyl-THF-glu(5); 10-formyl-THF-glu(6); 10-formyl-THF-glu(7); fatty acid pool; (24R)-24,25-dihydroxycalciol; 4-nitrocatechol; 4-hydroxy-tolbutamide; 4-nitrophenyl-sulfate; 5alpha-dihydrotestosterone-sulfate; pentaglutamyl-folate(THF); 6beta-hydroxytestosterone; hexaglutamyl-folate(THF); heptaglutamyl-folate(THF); type III A glycolipid; type IIIAb; N-acetylglucosamine; acetylcholine; sialyl(1,3)-sialyl(2,6)-galactosylgloboside; sialyl(2,3)-sialyl(2,6)-galactosylgloboside; VI3NeuAc-nLc6Cer; 1-alkyl-2-lysoglycerol-3-phosphocholine; alpha-pinene-oxide; (+)-alpha-pinene; bilirubin-monoglucuronoside; coumarin; deoxyguanosine; digalactosylceramidesulfate; deoxyinosine; deoxyribose; aflatoxin B1-exo-8,9-epoxide; estrone-glucuronide; III3Fuc-nLc6Cer; glycolipid; fucacgalfucgalacglcgalgluside heparan sulfate; IV3NeuAc,III3Fuc-nLc4Cer; IV3Neu5Ac,III4Fuc-Lc4Cer; fucfuc132galacglcgal14acglcgalgluside heparan sulfate; fucfucfucgalacglcgal14acglcgalgluside heparan sulfate; lacto-N-fucopentaosyl-III-ceramide; fucgalfucgalacglcgalgluside heparan sulfate; fucosyl-galactosylgloboside; 6-deoxy-L-galactose; gal-glcnac-gal-globoside; galfuc12gal14acglcgalgluside heparan sulfate; galfucgalacglcgal14acglcgalgluside heparan sulfate; galgalfucfucgalacglcgalacglcgal14acglcgalgluside heparan sulfate; galgalgalthcrm heparan sulfate; GD1beta; (5-L-glutamyl)-L-amino acid; GP1c; 4-hydroxy-17beta-estradiol; umbelliferone; 6-hydroxypaclitaxel; IDP; leukotriene A4; maltotriose; 3-mercaptolactate-cysteine-disulfide; nifedipine; hydroxy-nifedipine; hydroxide; (1R,2S)-naphthalene 1,2-oxide; [protein]-L-lysine; perillyl alcohol; starch structure 1; starch structure 2; D-tagatose; paclitaxel; tolbutamide; trehalose; 3,5,3-triiodothyronine-4-sulfate; testosterone sulfate; tyramine-O-sulfate; 12-hydroxydodecanoic acid; 14-hydroxytetradecanoic acid; 16-hydroxyhexadecanoic acid; 19-hydroxytestosterone; maltodecaose; phenylacetylglycine; itaconate; D-ribulose; hyodeoxycholate; glycodeoxycholate; 4-nitrophenyl-phosphate; 5-L-gamma-glutamyl; agmatine; G00086; spermine dialdehyde; G00040; G00079; G00082; G00083; glcnac-alpha-1,4-core 2; eumelanin; core 5; core 7; core 8; 4-hydroxyretinoic acid; albumin; Fatty Acid 9-Cis-Retinol; ceramide-1P pool; (4Z,7Z,10Z,13Z,16Z)-DPA; Ley Glycolipid; Leb Glycolipid; glycogenin G4G7; Glycogen, Structure 4 (Glycogenin-1,6-{2[1,4-Glc], [1,4-Glc]}); Glycogen, Structure 5 (Glycogenin-2[1,4-Glc]); (6Z,9Z)-octadecadienoic acid; PE-LD pool; (6Z,9Z,12Z,15Z,18Z,21Z)-THA; (6Z,9Z,12Z,15Z,18Z)-TPA; cholest-5-ene-3beta,7alpha,24(S)-triol; cholest-5-ene-3beta,7alpha,25-triol; cholest-5-ene-3beta,7alpha,27-triol; 4-aminobutanal; 6-[(1S,2R)-1,2-dihydroxy-3-triphosphooxypropyl]-7,8-dihydropterin; glycerone.
Boundary reactions, extracellular, closed by default: dTMP; dTTP; isomaltose; 3-keto-beta-D-galactose; lactose-6-phosphate; gamma-glutamyl-beta-cyanoalanine; gamma-glutamyl-3-aminopropiononitrile; prostaglandin H2; prostaglandin I2; dTDP; L-3-cyanoalanine; antichymotrypsin; antitrypsin; apoA1; fibrinogen; haptoglobin; plasminogen; prothrombin; chitobiose; prostaglandin B1; prostaglandin C1; prostaglandin C2; prostaglandin E3; prostaglandin G2; malonyl-CoA; eicosanoyl-CoA; CoA; 3-oxodocosanoyl-CoA; spermine monoaldehyde; spermidine monoaldehyde 2; spermidine dialdehyde; hypothiocyanite; spermidine monoaldehyde 1; maltopentaose; beta-casomorphin; beta-casomorphin (1-6); neocasomorphin; neocasomorphin (1-5); apelin-13; apelin-(1-12); maltoheptaose; maltononaose; 2,3-cyclic-UMP; 3-UMP; kinetensin; kinetensin 1-7; kinetensin 1-8; neuromedin N; neuromedin N(1-4); kinetensin 1-3; kinetensin 4-8; N-acetyl-seryl-aspartyl-lysyl-proline; N-acetyl-seryl-aspartate; lysyl-proline; UDP-galactose; D-galactosyl-N-acylsphingosine; alpha-CEHC-glucuronide; 3-carboxy-alpha-chromanol; Malonyl Carnitine; Succinyl Carnitine; Lauroyl Carnitine; Tetradecadienoyl Carnitine; Beta-Glucans; Beta Glucan-Glycocholate Complex; Beta Glucan-Taurocholic Acid Complex; Beta Glucan-Taurodeoxycholic Acid Complex; Gums; Guar Gum-Deoxyxholic Acid Complex; Guar Gum-Glycocholate Complex; Guar Gum-Taurocholic Acid Complex; Leucyl-Glycine; Pectin; Pectin-Deoxycholic Acid Complex; Pectin-Glycocholate Complex; Pectin-Taurocholic Acid Complex; Psyllium; Psillium-Glycocholic Acid Complex; Psyllium-Taurocholic Acid Complex; Psyllium-Taurodeoxycholic Acid Complex; S-Sulfo-L-Cysteine; cysteamine; dephospho-CoA; hypotaurine; phosphopantetheine; pantetheine; AICAR; N-carbamoyl-L-aspartate; dCMP; xanthosine-5-phosphate; nicotinate ribonucleotide; orotidine-5-phosphate; 3-Methyl-Thio-Propionate; 2-oxoadipate; 3-ureidoisobutyrate; 5(S)-HPETE; Acetyl-L-Lysine; Acetyl-Threonine; 2-Hydroxyadipic Acid; 19-Hydroxyandrost-4-Ene-3,17-Dione; biliverdin; N-acetylmethionine; lipoxin B4; N-acetyl-L-alanine; N-acetyl-L-asparagine; 5,12,20-TriHETE; N-formimino-L-glutamate; 20-COOH-LTB4; 20-OH-LTB4; inositol-1-phosphate; N-acetyl-L-aspartate; N-(omega)-hydroxyarginine; saccharopine; Cia-5,8, Tetradecadienoic Acid; threonate; 10-HETE; 1-Vaccenoyl-Cholesterol, Cholesterol-Ester (18:1, Delta 11); 1-Linoleoyl-Cholesterol, Cholesterol-Ester (18:2, Delta 9, 12); 1-Gamma-Linolenoyl-Cholesterol, Cholesterol-Ester (18:3, Delta 6, 9, 12); Cholesteryl Arachidonate, Cholesterol-Ester (20:4, Delta 5,8,11,14); 1-Timnodnoyl-Cholesterol, Cholesterol-Ester (20:5, Delta 5,8,11,14,17); Cholesteryl Docosahexanoate, Cholesterol-Ester (22:6, Delta 4,7,10,13,16,19); Acetyl Isoleucine (Chemspider Id: 9964364); N-Acetylleucine; Acetylhomoserine; Phenylacetylglycine_phacgly; N-acetyl-L-glutamate; Glycerol 2-Phosphate; L-cysteate; OAA; Phenyllactate; (9E)-tetradecenoic acid; Alanyl-Arginyl-Cysteine; Alanyl-Arginyl-Glycine; Alanyl-Asparaginyl-Leucine; Alanyl-Glycyl-Lysine; Alanyl-Histidyl-Alanine; Alanyl-Lysine-Threonine; Arginyl-Alanyl-Alanine; Arginyl-Alanine-Phenylalanine; Arginyl-Alanyl-Threonine; Arginyl-Arginine; Arginyl-Arginyl-Lysine; Arginyl-Arginyl-Metheonine; Arginyl-Cystinyl-Glycine; Arginyl-Cystinyl-Serine; Arginyl-Glutamyl-Proline; Arginyl-Glycyl-Glycine; Arginyl-Histidyl-Threonine; Arginyl-Leucyl-Phenylalanine; Arginyl-Lysyl-Aspartate.
Boundary reactions, extracellular, closed by default: Arginyl-Phenylalanine-Arginine; Arginyl-Prolyl-Methionine; Arginyl-Prolyl-Threonine; Arginyl-Seryl-Serine; Argtyrval; Arginyl-Valyl-Cysteine; Arginyl-Valyl-Tryptophan; Asparaginyl-Asparaginyl-Arginine; Asparaginyl-Cysteinyl-Cysteine; Asparaginyl-Methionyl-Proline; Asparaginyl-Phenylalanyl-Aspartate; Asparaginyl-Phenylalanyl-Cysteine; Asparaginyl-Tyrosyl-Glycine; Asparaginyl-Tyrosyl-Phenylalanine; Asparaginyl-Tyrosyl-Threonine; Asparaginyl-Alanyl-Arginine; Aspartyl-Asparaginyl-Glutamate; Aspartyl-Glutamate; Aspartyl-Glutamyl-Proline; Aspartyl-Glutamyl-Tryptophan; Aspartyl-Histidyl-Cysteine; Aspartyl-Histidyl-Proline; Aspartyl-Lysyl-Glutamate; Aspartyl-Lysyl-Histidine; Aspartyl-Methionyl-Aspartate; Aspartyl-Prolyl-Lysine; Aspartyl-Valyl-Asparagine; Cystyl-Asparaginyl-Methionine; Cystyl-Aspartyl-Phenylalanine; Cystyl-Cysteine; Cystyl-Glutaminyl-Methionine; Cystyl-Glutamyl-Histidine; Cystyl-Glutamyl-Tryptophan; Cystyl-Leucyl-Threonine; Cystyl-Seryl-Methionine; Cystyl-Tyrosyl-Asparagine; Glutaminyl-Asparaginyl-Glutamine; Glutaminyl-Histidyl-Histidine; Glutaminyl-Histidyl-Lysine; Glutaminyl-Lysyl-Lysine; Glutaminyl-Lysyl-Tryptophan; Glutaminyl-Prolyl-Glutamate; Glutaminyl-Tryptophanyl-Glutamate; Glutaminyl-Tyrosyl-Leucine; Glutaminyl-Arginyl-Leucine; Glutaminyl-Asparaginyl-Leucine; Glutamyl-Glutamate; Glutamyl-Isoleucyl-Lysine; Glutamyl-Leucine; Glutamyl-Methionine; Glutamyl-Methioninyl-Histidine; Glutamyl-Threonine; Glutamyl-Threonyl-Lysine; Glutamyl-Tryptophanyl-Alanine; Glycyl-Histidyl-Asparagine; Glycyl-Histidyl-Lysine; Glycyl-Lysyl-Cysteine; Glycyl-Lysyl-Phenylalanine; Glycyl-Tyrosyl-Lysine; Glycyl-Valyl-Histidine; Histidyl-Arginyl-Cysteine; Histidyl-Arginyl-Serine; Histidyl-Aspartate; Histidyl-Cystyl-Cysteine; Histidyl-Glutaminyl-Alanine; Histidyl-Glutamate; Histidyl-Glutamyl-Glutamine; Histidyl-Lysyl-Lysine; Histidyl-Histidyl-Lysine; Histidyl-Lysyl-Alanine; Histidyl-Lysyl-Glutamate; Histidyl-Lysyl-Isoleucine; Histidyl-Lysyl-Threonine; Histidyl-Lysyl-Valine; Histidyl-Methionine; Histidyl-Methionyl-Glutamine; Histidyl-Phenylalanyl-Arginine; Histidyl-Prolyl-Lysine; Histidyl-Tryptophanyl-Histidine; Isoleucyl-Arginyl-Isoleucine; Isoleucyl-Asparaginyl-Histidine; Isolecyl-Aspartate; Isolecyl-Glutaminyl-Glutamate; Isolecyl-Glycyl-Arginine; Isolecyl-Prolyl-Lysine; Isolecyl-Seryl-Arginine; Isolecyl-Tryptophanyl-Tyrosine; Leucyl-Alanyl-Arginine; Leucyl-Asparaginyl-Aspartate; Leucyl-Aspartyl-Lysine; Leucyl-Leucyl-Tryptophan; Leucyl-Proline; Leucyl-Prolyl-Arginine; Leucyl-Seryl-Tryptophan; Leucyl-Tryptophan; Leucyl-Tryptophanyl-Arginine; Leucyl-Tyrosyl-Tyrosine; Leucyl-Valine; Lysyl-Arginyl-Leucine; Lysyl-Cysteinyl-Histidine; Lysyl-Glutaminyl-Phenylalanine; Lysyl-Glutamyl-Glutamate; Lysyl-Lysyl-Lysine; Lysyl-Phenylalanyl-Isoleucine; Lysyl-Tryptophanyl-Arginine; Lysyl-Tyrosyl-Isoleucine; Lysyl-Valyl-Phenylalanine; Lysyl-Valyl-Tryptophan; Methionyl-Arginyl-Leucine; Methionyl-Asparaginyl-Tyrosine; Methionyl-Glutaminyl-Tyrosine; Methionyl-Glycyl-Arginine; Methionyl-Histidyl-Lysine; Methionyl-Methionyl-Isoleucine; Methionyl-Phenylalanyl-Arginine; Methionyl-Tryptophanyl-Phenylalanine; Phenylalanyl-Asparaginyl-Methionine; Phenylalanyl-Aspartate; Phenylalanyl-Glutaminyl-Phenylalanine; Phenylalanyl-Leucine; Phenylalanyl-Leucyl-Aspartate; Phenylalanyl-Leucyl-Histidine; Phenylalanyl-Lysyl-Alanine; Phenylalanyl-Lysyl-Proline; Phenylalanyl-Phenylalanine; Phenylalanyl-Phenylalaninyl-Asparagine; Phenylalanyl-Phenylalaninyl-Threonine; Phenylalanyl-Prolyl-Arginine; Phenylalanyl-Seryl-Tryptophan; Phenylalanyl-Threonyl-Lysine; Phenylalanyl-Tryptophanyl-Leucine; Phenylalanyl-Tyrosine; Phenylalanyl-Tyrosinyl-Glutamine; Phenylalanyl-Tyrosinyl-Lysine; Prolyl-Arginyl-Aspartate; Prolyl-Arginyl-Cysteine; Prolyl-Asparaginyl-Cysteine; Prolyl-Cysteine; Prolyl-Glutaminyl-Proline; Prolyl-Glutamatsyl-Lysine; Prolyl-Histidine; Prolyl-Histidyl-Tyrosine; Prolyl-Leucyl-Arginine; Prolyl-Lysyl-Proline; Prolyl-Phenylalanine; Prolyl-Prolyl-Arginine; Prolyl-Prolyl-Proline; Prolyl-Tryptophanyl-Lysine; Prolyl-Tryptophanyl-Threonine; Prolyl-Valyl-Glutamine.
Boundary reactions, extracellular, closed by default: Seryl-Arginyl-Alanine; Seryl-Arginyl-Tryptophan; Seryl-Cysteinyl-Arginine; Seryl-Glycyl-Glutamate; Seryl-Lysyl-Histidine; Seryl-Phenylalanyl-Lysine; Seryl-Tryptophanyl-Histidine; Threonyl-Arginyl-Tyrosine; Threonyl-Asparaginyl-Tyrosine; Threonyl-Glutaminyl-Glutamate; Threonyl-Glutaminyl-Tyrosine; Threonyl-Histidinyl-Histidine; Threonyl-Isoleucyl-Arginine; Threonyl-Methionyl-Arginine; Threonyl-Phenylalanyl-Arginine; Threonyl-Seryl-Arginine; Threonyl-Threonyl-Arginine; Threonyl-Tyrosyl-Methionine; Tryptophanyl-Alanyl-Proline; Tryptophanyl-Arginyl-Alanine; Tryptophanyl-Aspartyl-Aspartate; Tryptophanyl-Glutaminyl-Glutamine; Tryptophanyl-Glutamyl-Glycine; Tryptophanyl-Glutamyl-Leucine; Tryptophanyl-Glutamyl-Proline; Tryptophanyl-Glutamyl-Tyrosine; Tryptophanyl-Glycyl-Leucine; Tryptophanyl-Glycyl-Phenylalanine; Tryptophanyl-Glycyl-Valine; Tryptophanyl-Histidyl-Methionine; Tryptophanyl-Isoleucyl-Lysine; Tryptophanyl-Isoleucyl-Tryptophan; Tryptophanyl-Leucyl-Valine; Tryptophanyl-Lysine; Tryptophanyl-Methionyl-Arginine; Tryptophanyl-Methionyl-Valine; Tryptophanyl-Phenylalanine; Tryptophanyl-Prolyl-Glycine; Tryptophanyl-Prolyl-Leucine; Tryptophanyl-Prolyl-Valine; Tryptophanyl-Seryl-Tyrosine; Tryptophanyl-Threonyl-Glutamate; Tryptophanyl-Threonyl-Isoleucine; Tryptophanyl-Threonyl-Tyrosine; Tryptophanyl-Tyrosyl-Glutamine; Tryptophanyl-Tyrosyl-Tyrosine; Tryptophanyl-Valyl-Aspartate; Tyrosyl-Alanine; Tyrosyl-Alaninyl-Phenylalanine; Tyrosyl-Arginyl-Glutamate; Tyrosyl-Arginyl-Serine; Tyrosyl-Aspartyl-Arginine; Tyrosyl-Cysteinyl-Glycine; Tyrosyl-Cysteinyl-Threonine; Tyrosyl-Glutamate; Tyrosyl-Leucyl-Arginine; Tyrosyl-Phenylalanyl-Tyrosine; Tyrosyl-Threonine; Tyrosyl-Tryptophanyl-Phenylalanine; Tyrosyl-Tyrosine; Tyrosyl-Valyl-Methionine; Valyl-Arginyl-Glycine; Valyl-Histidyl-Asparagine; Valyl-Leucyl-Phenylalanine; Valyl-Lysyl-Tyrosine; Valyl-Phenylalanyl-Arginine; Valyl-Prolyl-Tryptophan; Valyl-Seryl-Arginine; Valyl-Tryptophanyl-Phenylalanine; Valyl-Tryptophanyl-Valine; Valyl-Valine; Tryptophanyl-Glycyl-Aspartate; Hexanoate (N-C6:0); core 4; glcnac-alpha-1,4-core 1; de-Fuc form of PA6 (wo peptide linkage); cis-aconitate; O-methylhippurate; glycogenin G4G4; 5beta-cholestane-3alpha,7alpha,26-triol; 7alpha,12alpha-dihydroxycholest-4-en-3-one; Glycylleucine; Glycyl-Phenylalanine; D-glucarate; maltohexaose; 2-methylbutyrylglycine; 3-methylcrotonoylglycine; N-Acetyl-Tyrosine; Vanil-Lactate; N-Acetylvanilalanine; 2-Hydroxy-3-Methyl-Valerate; 2-Methyl-3-Hydroxy-Butyrate; 3-Methyl-Glutaconate; 3-Methyl-Glutarate; Propionyl-Glycine; Mevalonate-Lactone; Tiglyl Glycine; Glutaconate; 3-Hydroxyisovaleric Acid; 5-Hydroxyhexanoic Acid; 7-Hydroxy-Octanoate; Ethylmalonic Acid; Hexanoyl-Glycine; Methyl-Succinate; Suberyl-Glycine; 7Z,10Z-Hexadecadienoic Acid; (Z,Z,Z)-7,10,13-Hexadecatrienoic Acid; Trans-Delta-2-Heptadecanoic Acid; Trans,Cis,Cis-2,11,14-Eicosatrienoic Acid; 5,8,11,14,17-Eicosapentenoic Acid; isobutyrylglycine; succinate semialdehyde; cholesterol-ester-palm; tryptamine; N-methylsalsolinol; S-adenosylmethioninamine; apoB100; apoC1; apoC2; apoC3; 4-S-Glutathionyl-5,6-Dihydroxyindoline; 5-S-Cysteinyldopamine; 6,7-dihydroxy-1,2,3,4-tetrahydroisoquinoline; 1,2-dehydrosalsolinol; GD3; GD2; GD1a; 5-S-Cysteinylglycine Dopa; 5-S-cysteinyldopa; Ganglioside Gm1; GM1b; GD1b; GT1b; 3-Dehydrochenodeoxychollyc acid; 7oxo-3alpha-hydroxy-5beta-cholan-24-oic acid; 3-Dehydrocholic acid; 3oxo-7alpha,12alpha-Dihydroxy-5beta-cholan-24-oic acid; 3-dehydro-Deoxycholate; 3-dehydro-Lithocholate; Cholic acid-24glucuronide, CA-24G; Cholic acid 3-sulfate; Chenodeoxycholic acid-24glucuronide, CDCA-24G; Chenodeoxycholic acid-3glucuronide, CDCA-3G; Deoxycholic acid-24glucuronide, CDA-24G; Deoxycholic acid-3glucuronide, CDA-3G; Deoxycholic acid 3-sulfate; Glycocholic acid 3-sulfate; Glycochenodeoxycholic acid 3-sulfate; Glycodeoxycholic acid 3-sulfate; Glycoursodeoxycholic acid 3-sulfate; Hyocholic acid-24glucuronide, HCA-24G; Hyocholic acid-6glucuronide, HCA-6G.
Boundary reactions, extracellular, closed by default: Hyodeoxycholic acid-24glucuronide, HDCA-24G; Hyodeoxycholic acid-6glucuronide, HDCA-6G; Hyocholic acid; gamma-Muricholate; Lithocholic acid-24glucuronide, CDCA-24G; Lithocholic acid-3glucuronide, CDCA-3G; Lithocholic acid 3-sulfate; Taurocholic acid 3-sulfate; Taurochenodeoxycholic acid 3-sulfate; Taurodeoxycholic acid 3-sulfate; Taurohyocholic acid; N-(3alpha,6alpha,7alpha-Trihydroxy-5beta-cholan-24-oyl)taurine; Tauroursodeoxycholic acid 3-sulfate; 12-HT or M-VI, 12-hydroxy tacrolimus; 13,31-O-Didesmethyl-tacrolimus; 13-O-desmethyl tacrolimus, 13-DMT or M-I; 1,4-Dihydroxy-midazolam; 13,15-O-didesmethyl tacrolimus; 15,31-O-Didesmethyl-tacrolimus; 15-DMT or M-III, 15-O-desmethyl tacrolimus; 1-hydroxy S-ibuprofen; 1-hydroxy S-ibuprofen-glucuronide; 1'-OH-midazolam-glucuronide; 1'-OH-midazolam; 2-hydroxy-atorvastatin-acid / ortho-hydroxy-atorvastatin acid; 2-hydroxy-atorvastatin-acyl-glucuronide; 2-hydroxy-atorvastatin-lactone / ortho-hydroxy-atorvastatin lactone; 2-hydroxy-atorvastatin-lactone-glucuronide; 2-hydroxy-R-ibuprofen; 2-hydroxy-S-ibuprofen; 2-hydroxy S-ibuprofen-glucuronide; 31-DMT or M-II, 31-O-desmethyl tacrolimus; 3'-alpha,5'beta-dihydroxy-pravastatin / 3'-alpha5'beta6'beta-trihydroxy pravastatin; 3',5'-dihydrodiol-simvastatin-lactone form; 3-hydroxy R-ibuprofen; 3-hydroxy S-ibuprofen; 3-hydroxy S-ibuprofen-glucuronide; 3''-hydroxy-lovastatin acid form; 3'-hydroxy-simvastatin-acid form; 3-alpha-iso-pravastatin; 3-hydroxy-acetaminophen; 4-beta-OH-gliclazide; 4-hydroxy-atorvastatin-acid / para-hydroxy-atorvastatin acid; 4-hydroxy-atorvastatin-lactone / para-hydroxy-atorvastatin lactone; 4-OH-midazolam-glucuronide; 4-OH-midazolam; 3-keto-5,6,-dihydroxy-pravastatin; 5,6-epoxy-3-alpha-iso-pravastatin; 5-hydroxy-fluvastatin; 5-hydroxy-fluvastatin-glucuronide; 6-alpha-OH-gliclazide; 6-beta-OH-gliclazide; 6-beta-OH-gliclazide-glucuronide; 6'-beta-carboxy-simvastatin-acid form; 6-epipravastatin; 6'-beta-hydroxy-methyl-simvastatin-acid form; 6'-beta-hydroxy simvastatin acid; 6-hydroxy-fluvastatin; 6-hydroxy-fluvastatin-glucuronide; 7-alpha-OH-gliclazide; 7-beta-OH-gliclazide; 7-beta-OH-gliclazide-glucuronide; 7-hydroxy-3-alpha-iso-pravastatin; Acetaminophen glucuronide; acetaminophen-glutathione-conjugate; AM19 (cyclosporine); AM1A4N (cyclosporine); AM1Ac (cyclosporine); AM1A (cyclosporine); AM1AL (cyclosporine); AM1c4N9 (cyclosporine); AM1c9 (cyclosporine); AM1c (cyclosporine); AM1c-glucuronide (cyclosporine); AM1 (cyclosporine); AM4N9 (cyclosporine); AM4N (cyclosporine); AM9 (cyclosporine); atorvastatin-acid; atorvastatin-lactone; R-carboxy ibuprofen; S-carboxy ibuprofen; S-carboxy ibuprofen glucuronide; carboxy-gliclazide; cerivastatin; cerivastatin-M1; cerivastatin-M23; cerivastatin-M24; cyclosporine; cyclosporine-sulphate; cysteine-conjugate-acetaminophen; deoxy-fluvastatin-dinor; N-desisopropyl-fluvastatin; dehydro-gliclazide; 31-O-Desmethyl,19-Hydroxy,37, 39-Epoxy-tacrolimus; fluvastatin; des-isopropyl-dihydro-fluvastatin-tetranor; des-isopropyl-dihydro-fluvastatin-tetranor-glucuronide; glucuronide-conjugate of 3-methoxy-acetaminophen; Gliclazide; glucuronide-thiomethyl-acetaminophen conjugate; ibuprofen-R; ibuprofen-S; ibuprofen acyl glucuronide; Losartan-E3174/ losartan-M6; Losartan; Losartan-N1-glucuronide; Losartan-M1; Losartan-M2; Losartan-M4 (glucuronide derivative); Losartan-M5; Losartan-N2-glucuronide / Losartan-M7; Midazolam; Midazolam-glucuronide; acetaminophen-mercapturate-conjugate/N-acetyl-cysteine-acetaminophen; Methyl-hydroxy-gliclazide; N-desmethyl-rosuvastatin; acid metabolite of nifedipine; lactone form of nifedipine; Nitropyridine metabolite of nifedipine; hydroxy metabolite of nifedipine; oxypurinol-1-riboside; oxypurinol-7-riboside; des-isoproylpropionic-acid-fluvastatin; pitavastatin; pitavastatin-lactone; pitavastatin-M3; pravastatin glucuronide; rosuvastatin; rosuvastatin-5S-lactone; sulphate-conjugate-3-methoxy-acetaminophen; simvastatin lactone form; simvastatin dihydroxy acid form; sulphate-conjugate of thiomethyl-acetaminophen; Tacrolimus; taurine conjugate of S-ibuprofen; threo-isomer of fluvastain; trans-lactone-fluvastatin; Torasemide; Torasemide-M1; Torasemide-M3; Torasemide-M5; triol metabolite of pravastatin; thiomethyl-sulphoxide-acetaminophen-glucuronide; thiomethyl-sulphoxide-acetaminophen-sulphate; 1-alpha,25-dihydroxyvitamin D2; 1,2-diacylglycerol-chylomicron pool; fatty acid-chylomicron pool; 1-acylglycerol-chylomicron pool; 1,2-diacylglycerol-VLDL pool; fatty acid-VLDL pool; 1-acylglycerol-VLDL pool.
Boundary reactions, extracellular, closed by default: fatty acid-uptake pool; (13Z)-octadecenoic acid; (7Z)-octadecenoic acid; (7Z)-tetradecenoic acid; 9-heptadecylenic acid; carbonate; 20-hydroxy-arachidonate; xenobiotics; 1,2-diacylglycerol-LD-PC pool; N-formyl-L-glutamate; dehydrocholic acid; omega-muricholic acid; taurohyocholic acid; glycohyocholic acid; glycohyodeoxycholic acid; glycodehydrocholic acid; hyocholic acid; tauro-omega-muricholic acid; taurodehydrocholic acid; tauro-hyodeoxycholic acid.
Boundary reactions, extracellular, both ways: 4-(n-nitrosomethylamino)-1-(3-pyridyl)-1-butanone; TAG-extraction; propanoate; butyrate; valeric acid; hexanoic acid; octanoic acid; nonanoic acid; decanoic acid; glucose; linoleate; linolenate; phytanic acid; histidine; isoleucine; leucine; lysine; methionine; phenylalanine; threonine; tryptophan; valine; H2O; O2; chylomicron remnant; VLDL remnant; LDL remnant; CO2; alanine; asparagine; glutamine; tyrosine; cysteine; arginine; glycine; proline; serine; aspartate; glutamate; Pi; NH3; sulfate; urate; Fe2+; HCO3-; H+; choline; ethanolamine; glycerol; acetate; ornithine; sulfite; methylimidazoleacetic acid; 4-aminobutyrate; dopamine; noradrenaline; 5-hydroxy-L-tryptophan; adrenaline; Fe3+; D-aspartate; D-alanine; ethanol; 5-formyl-THF; lactose; H2S; 1-methylnicotinamide; heme; dihydroneopterin; biotin; biocytin; keratan sulfate I; keratan sulfate II (core 2-linked); keratan sulfate II (core 4-linked); chondroitin sulfate A (GalNAc4S-GlcA) proteoglycan; chondroitin sulfate B - dermatan sulfate (IdoA2S-GalNAc4S) proteoglycan; chondroitin sulfate C (GalNAc6S-GlcA) proteoglycan; hyaluronate; de-Fuc form of PA6; PA6; n2m2nmasn; disialyl-T antigen; estradiol-17beta 3-glucuronide; sarcosine; acetoacetate; pyruvate; (R)-3-hydroxybutanoate; L-lactate; D-lactate; mannose; xylitol; fructose; galactose; ADP-ribose; nicotinate; riboflavin; pyridoxine; pantothenate; folate; retinol; iodide; nitrite; chloride; alpha-tocopherol; alpha-tocotrienol; gamma-tocopherol; ITP; dITP; ascorbate; thiamin; hydrogen-cyanide; homoserine; leukotriene F4; oxalate; lipoic acid; glucosamine; 2-acetyl-1-alkyl-sn-glycero-3-phosphocholine; 1-organyl-2-lyso-sn-glycero-3-phosphocholine; citrulline; D-xylose; glycophosphatidylinositol-(GPI)-anchored-protein-precursor; 13-cis-retinoyl-glucuronide; 24R,25-dihyoxyvitamin D2; 25-hydroxyvitamin D2; calcidiol; 2-hydroxybutyrate; 2-methylcitrate; 3,4-dihydroxyphenylethyleneglycol; L-dopa; cGMP; L-3-amino-isobutanoate; D-3-amino-isobutanoate; 4-hydroxy-debrisoquine; 4-hydroxyphenylacetate; isocaproic-aldehyde; 4-pyridoxate; 5-alpha-dihydrotestosterone; 5alpha-dihydrotestosterone-glucuronide; pentaglutamyl-folate(DHF); 5-hydroxy-omeprazole; 5-methyl-THF; hexaglutamyl-folate(DHF); heptaglutamyl-folate(DHF); L-arabitol; acetaldehyde; acetone; 3,8-LD1; disialylgalactosylgloboside; adenine; adenosine; ADP.
Boundary reactions, extracellular, both ways: ADP-ribose-2-phosphate; etiocholan-3alpha-ol-17-one 3-glucuronide; AKG; beta-alanine; aldosterone; AMP; androsterone; androsterone-glucuronide; antipyrine; 20alpha-hydroxy-4-pregnen-3-one; aquacob(III)alamin; L-arabinose; bilirubin-bisglucuronoside; bilirubin; cAMP; beta-carotene; (-)-trans-carveol; cys-gly; cholate; glycocholate; taurocholate; glycochenodeoxycholate; taurochenodeoxycholate; cholesterol; citrate; CMP; CO; creatine; cytosine; L-carnitine; cortisol; corticosterone; cytidine; deoxycytidine; deoxyadenosine; debrisoquin; dehydroascorbic acid; dehydroepiandrosterone sulfate; dihydrofolate; edaravone; 2,6-dimethylheptanoyl-carnitine; dopamine-3-O-sulfate; deoxyuridine; ebastine; hydroxylated-ebastine; estradiol-17beta; 16-glucuronide-estriol; estrone 3-sulfate; formate; fucfucfucgalacglc13galacglcgal14acglcgalgluside heparan sulfate; globoside; GD1c; GDP; betaine; glycerate; GMP; GP1calpha; GQ1b; GQ1balpha; guanosine; GT1a; GSSG; GSH; GTP; guanine; H2O2; hypoxanthine; IMP; inositol; inosine; cystine; leukotriene B4; leukotriene C4; LTD4; leukotriene E4; limonene; maltose; methanol; L-metanephrine; methylglyoxal; NAD+; NADP+; nicotinamide; NO; norepinephrine sulfate; O2-; 9-O-acetylated-GD3; 9-O-acetylated-GT3; omeprazole; phenylacetylglutamine; progesterone; prostaglandin D2; prostaglandin E1; prostaglandin E2; prostaglandin F2alpha; pyridoxamine; pyridoxal; ribitol; retinoate; retinoyl-glucuronide; ribose; (S)-3-sulfolactate; sphingosylphosphorylcholine; sphinganine-1-phosphate; sphingosine-1-phosphate; serotonin; succinate; sucrose; taurine; thiocyanate; THF; thymine; thymidine; thyroxine; triiodothyronine; testosterone; testosterone glucuronide; thiosulfate; thromboxane A2; UDP; UMP; uracil; urea; uridine; UTP; vitamin D2; vitamin D3; galactosylglycerol; XTP; estriol; etiocholanolone; D-ornithine; D-arginine; ADP-glucose; ADP-mannose; creatinine; glucose-1,6-bisphosphate; L-iduronic acid; D-glucitol; G00022; G00032; N-acetyl-D-mannosamine; orotate; pyridoxal-phosphate; xanthurenate; homovanillate; V3(NeuAc)2-Gb5Cer; n5m2masn; coproporphyrin I; coproporphyrin III.
Boundary reactions, extracellular, both ways: gpi_sig; dgpi_prot heparan sulfate; dem2emgacpail_prot heparan sulfate; 3-deoxy-D-glycero-D-galacto-2-nonulosonic acid; mem2emgacpail_prot heparan sulfate; m3gacpail_prot heparan sulfate; spermine; dolichol; glycogen; adrenic acid; eicosanoate; arachidonate; ATP; DPA; DHA; 1,2-diacylglycerol-LD-TAG pool; dihomo-gamma-linolenate; omega-3-arachidonic acid; elaidate; (S)-Glycerate; palmitate; palmitolate; cerotic acid; histamine; margaric acid; lignocerate; gamma-linolenate; 2-lysolecithin pool; 1-acylglycerol-3P pool; nervonic acid; stearate; oleate; PC-LD pool; PG-CL pool; Phytanate; PS-LD pool; pentadecylic acid; retinyl-ester; stearidonic acid; TAG-VLDL pool; (9Z,12Z,15Z,18Z,21Z)-TPA; (9Z,12Z,15Z,18Z)-TTA; EPA; myristic acid; cis-vaccenic acid; cholesterol-ester pool; CTP; dGMP; dGTP; DHAP; FAD; formaldehyde; glucose-1-phosphate; 3-ketolactose; uroporphyrinogen I; coproporphyrinogen I; GM2; GM1; PRPP; UDP-glucose; CDP; MAM00186s; Chenodeoxycholate; taurolithocholate; glycolithocholate; tauroursodeoxycholate; glycoursodeoxycholate; sulfochenodeoxycholate; lithocholate; ursodeoxycholate; sulfoglycolithocholate; sulfotaurolithocholate; reverse triiodthyronine; prostaglandin A1; prostaglandin A2; prostaglandin B2; prostaglandin F1alpha; Cyanosulfurous Acid Anion; Cyanate; hypochlorite; nitryl-chloride; gamma-CEHC-glucuronide; gamma-carboxyethyl-hydroxychroman; ceramide pool; alloxan; hepoxilin A3; 3-Hydroxy Butyryl Carnitine; 3-Hydroxydodecanoylcarnitine; 3-Hydroxydecanoylcarnitine; 3-Hydroxyhexadecenoylcarnitine; 3-Hydroxyhexadecanoylcarnitine; 3-Hydroxy-Isovaleryl Carnitine; 3-Hydroxyoctadecadienoylcarnitine; 3-Hydroxyoctadecanoyl Carnitine; 3-Hydroxy-Tetradecanoyl Carnitine; 3-Hydroxy Tetradecenoyl-7-Carnitine; 3-Hydroxy Trans7,10-Hexadecadienoyl Carnitine; 3-Hydroxy Trans5,8Tetradecadienoyl Carnitine; Decanoyl Carnitine; Sebacoyl Carnitine; Dodecanedioyl Carnitine; Hexadecanedioic Acid Mono-L-Carnitine Ester; O-butanoylcarnitine; Tiglyl Carnitine; Glutaryl Carnitine; Hexanoyl Carnitine; Adipoyl Carnitine; L-octanoylcarnitine; Suberyl Carnitine; cis-erucic acid; behenic acid; Docosanedioicacid; Isovaleryl Carnitine; trans-4-hydroxy-L-proline; D-alanyl-D-alanine; carnosine; 3alpha,12alpha-dihydroxy-5beta-cholanate; Glycyl-Glycine; Glycylsarcosine; Leucylleucine; taurodeoxycholate; FMN; ubiquinone; ubiquinol; 4-hydroxyphenylpyruvate; 3-methyl-2-oxobutyrate; 2-oxo-3-methylvalerate; 4-methyl-2-oxopentanoate; 5-methylthioadenosine; 5-oxoproline; SAH; anthranilate; 2-phospho-D-glycerate; 5-hydroxyindoleacetate; 3-ureidopropionate; phosphocholine; L-cystathionine; dimethylglycine; ethanolamine-phosphate; sn-glycerol-3-PC; glyceraldehyde; guanidinoacetate; homocysteine; isocitrate; 4-hydroxy-2-quinolinecarboxylic acid; L-2-aminoadipate; kynurenine; PEP; quinolinate; xanthosine.
Boundary reactions, extracellular, both ways: 3-phospho-D-glycerate; 3-hydroxyanthranilate; UDP-glucuronate; 3-hydroxy-L-kynurenine; sn-glycerol-3-phosphate; argininosuccinate; O-acetylcarnitine; O-propanoylcarnitine; (6Z,9Z)-octadecadienoylcarnitine; octadecenoylcarnitine(5); stearoylcarnitine; L-palmitoylcarnitine; palmitoleoyl-carnitine; 8,9-EET; 12(S)-HPETE; 15(S)-HPETE; 15-Keto-Prostaglandin F2A; 21-hydroxypregnenolone; 4-hydroxyphenyllactate; 3-hydroxyisobutyrate; hydracrylate; 3-(3-Hydroxy-Phenyl)Propionate Hydroxy Derivative Glucuronide; 3-Methylhistidine; 4-acetamidobutanoate; gamma-butyrobetaine; dihydrothymine; 5,6-Dihydrouracil; provitamin D3; Acetyl-Glycine; N-acetylornithine; Adipic Acid; SAM; (S)-2-aminobutanoate; 13(S)-HPODE; 5(S)-HETE; prostaglandin J2; lipoxin A4; anandamide; 5,6-EET; 11,12-EET; 14,15-EET; 9(10)-EpOME; 12(13)-EpOME; 6-oxo-prostaglandin F1alpha; beta-hydroxy-beta-methylbutyrate; 3-O-methyldopa; 6-trans-LTB4; 15(S)-HETrE; 15-deoxy-PGD2; androsterone sulfate; 15(S)-HEPE; leukotriene B5; 14,15-DiHETE; cortisone; Dodecanedioic Acid; (9E)-octadecenoylcarnitine; methylmalonate; Hexadecanediocacid; homogentisate; homocarnosine; Homocitrulline; hexanoyl-CoA; linoleic-carnitine; L-pipecolate; (R)-mevalonate; L-hydroxylysine; Sebacicacid; Suberic Acid; N6,N6,N6-trimethyl-L-lysine; tetradecenoylcarnitine(5); thromboxane B2; urocanate; 3-(3-Hydroxy-Phenyl)Propionate; 3-methoxytyramine; 5-aminolevulinate; D-Arabitol; allantoin; cis-gondoic acid; lauric acid; glycolate; phenylacetate; 3-phosphoserine; hippurate; benzoate; P-Cresol; P-Cresol Sulfate; normetanephrine; 16alpha-hydroxyestrone; retinal; maltotetraose; L-Prolinylglycine; dihydrobiopterin; tetrahydrobiopterin; Arginyl-Glutamyl-Glutamate; SM pool; L-Homocystine; F1alpha; N-acetylgalactosamine; N-acetylneuraminate; creatine-phosphate; azelaic acid; 3alpha,7alpha-dihydroxy-5beta-cholestanate; 3alpha,7alpha,12alpha-trihydroxy-5beta-cholestanate; 7alpha-hydroxycholest-4-en-3-one; 7-Ketolithocholate; 2-oxobutyrate; D-gluconic acid; fumarate; Glycylproline; malate; PPi; indoleacetate; NH4+; galactitol; glucuronate; putrescine; spermidine; xanthine; 4-hydroxybenzoate; 3,4-dihydroxyphenylacetate; phenylpyruvate; tyramine; 2-hydroxyphenylacetate; lanosterol; vanillylmandelate; glyoxalate; isovalerylglycine; Succinylacetone; 2-Hydroxy-Isovalerate; 2-Methyl-3-Hydroxy-Valerate; 3-Hydroxy-3-Methyl-Glutarate; 3-Hydroxy-Glutarate; 3-Hydroxy-Adipate; 3-Hydroxy-Sebacic Acid; 3-Hydoxy-Suberic Acid; 4-Hydroxy-Butyrate; N-acetyl-L-cysteine; 4-coumarate; 15(R)-HEPE; ecgonine-methyl ester; 12-hydroxy-arachidonate; 18-hydroxy-arachidonate; squalene; 5-guanidino-2-oxopentanoate; 4-androstene-3,17-dione; dehydroepiandrosterone; 16alpha-hydroxydehydroepiandrosterone; 5alpha-androstane-3,17-dione; 5alpha-androstane-3alpha,17beta-diol; estrone.
Boundary reactions, extracellular, both ways: 2-hydroxyestrone; 2-hydroxyestradiol-17beta; 2-methoxyestrone; 2-methoxyestradiol-17beta; 21-hydroxyallopregnanolone; 11-deoxycortisol; 11-deoxycorticosterone; pregnenolone; allopregnanolone; 17alpha-hydroxyprogesterone; 17alpha-hydroxypregnenolone; 5alpha-pregnane-3,20-dione; pregnenolone sulfate; 17alpha-hydroxypregnenolone sulfate; 24-hydroxycholesterol; 26-hydroxycholesterol; 25-hydroxycholesterol; desmosterol; cholesterol-sulfate; 3-iodo-L-tyrosine; 3,5-diiodo-L-tyrosine; 13-cis-retinoate; 9-cis-retinoate; 2,5-dihydroxybenzoate; 3,4-dihydroxymandelate; formyl-N-acetyl-5-methoxykynurenamine; peroxynitrite; (18R)-HEPE; 5(S)-HEPE; 5,15-DiHETE; 15-deoxy-prostaglandin J2; 11-dehydro-thromboxane B2; 4-hydroxy-2-nonenal; homocysteine-thiolactone; gamma-glutamyl-cysteine; N8-acetylspermidine; 5-methoxytryptophol; melatonin; 6-hydroxymelatonin; picolinic acid; salsolinol; uroporphyrin I; N-methylhistamine; porphobilinogen; 1,3-diaminopropane; methylamine; propane-1,2-diol; L-xylulose; D-xylulose; malonic-dialdehyde; sphingosine; hexadecenoylcarnitine(9); imidazole-4-acetate; 5-hydroxytryptophol; 5,10-methylene-THF; protoporphyrin; aminoacetone; quinonoid dihydrobiopterin; sphinganine; selenomethionine; N1-acetylspermidine; calcitriol; pristanic acid; 12,13-hydroxyoctadec-9(z)-enoate; 9,10-hydroxyoctadec-12(Z)-enoate; fructose-1,6-bisphosphate; cocaine; 5-amino-2-oxopentanoic acid; apoE; Dopamine 4-O-Sulphate; Dopamine-4-O-Glucuronide; Dopamine-3-O-Glucuronide; 5-S-glutathionyl-dopamine; glucosylceramide pool; GM3; CMP-N-acetylneuraminate; 3,4-Dihydroxyphenylethanol; PI pool; 12(S)-HHT; 5-S-glutathionyl-L-dopa; Galactosyl Glucosyl Ceramide; GA1; NADH; Ursodeoxycholic acid 3-sulfate; 3'-S-hydroxy-pravastatin; 3'-S-hydroxy-pravastatin-tetranor; 6'-beta-hydroxy-lovastatin lactone form; 6'-exomethylene-lovastatin-acid form; 6'-exomethylene-lovastatin lactone form; acetaminophen/paracetamol; allopurinol; desacyl dehydro-pravastatin; 3'-hydroxy-iso-delta-4',5'-hydroxy acid form of lovastatin; lovastatin lactone form; oxypurinol; pravastatin; sulphate-conjugate-acetaminophen; 2-arachidonoylglycerol; TAG-chylomicron pool; (10Z)-heptadecenoic acid; (11Z,14Z)-eicosadienoic acid; (11Z,14Z,17Z)-eicosatrienoic acid; (13Z)-eicosenoic acid; (13Z,16Z)-docosadienoic acid; 10,13,16,19-docosatetraenoic acid; 10,13,16-docosatriynoic acid; 12,15,18,21-tetracosatetraenoic acid; 13,16,19-docosatrienoic acid; 7-palmitoleic acid; 8,11-eicosadienoic acid; 9-eicosenoic acid; cis-cetoleic acid; henicosanoic acid; mead acid; nonadecylic acid; physeteric acid; tricosanoic acid; tridecylic acid; ximenic acid; bile-PC pool; retinyl palmitate; biomass; chenodiol; LacCer pool; steroids; arachidonate derivatives.